One subsystem of Lactobacillus plantarum strain LPL-1 (Tjmoutinho/Lactobacillus), a genome-scale metabolic model of Lactiplantibacillus plantarum: 3 reactions and 1 gene.
The model file names no subsystems; reactions are grouped by the subsystem or pathway that their identifiers have in BiGG, VMH, KEGG or MetaCyc, so a group may be only a fragment of its pathway.

1. L-Isoleucine:2-oxoglutarate aminotransferase, EC 2.6.1.42
   2-Oxoglutarate + L-Isoleucine ⇌ L-Glutamate + 3MOP  (cytosol)
   Genes: 1590_._482_._peg_._1005

2. L-Valine:2-oxoglutarate aminotransferase, EC 2.6.1.42, 2.6.1.6
   2-Oxoglutarate + L-Valine ⇌ L-Glutamate + 3-Methyl-2-oxobutanoate  (cytosol)
   Genes: 1590_._482_._peg_._1005

3. L-Leucine:2-oxoglutarate aminotransferase, EC 2.6.1.42, 2.6.1.6, 2.6.1.67
   2-Oxoglutarate + L-Leucine ⇌ L-Glutamate + 4MOP  (cytosol)
   Genes: 1590_._482_._peg_._1005

Subsystem: Valine, leucine and isoleucine degradation